Purine and Pyrimidine Biosynthesis in an organism or community that the file does not name
Subsystem of SRR9220367.asm1 (Gibbons-Lab/2021_microbiome_course_data), a genome-scale metabolic model of an organism or community that the file does not name. It holds 28 reactions and 31 genes.
The model file names no subsystems; reactions are grouped by the subsystem or pathway that their identifiers have in BiGG, VMH, KEGG or MetaCyc, so a group may be only a fragment of its pathway.

1. Adenylosuccinate synthase (ADSS), EC 6.3.4.4
   L-Aspartate + GTP + IMP → N6-(1,2-Dicarboxyethyl)-AMP + GDP + 2 H+ + Phosphate  (cytosol)
   Genes: k141_15_29
   Rhea 15753, 15754; KEGG R01135; MetaNetX MNXR95495

2. Adenylsuccinate lyase (ADSL1r), EC 4.3.2.2
   N6-(1,2-Dicarboxyethyl)-AMP ⇌ AMP + Fumarate  (cytosol)
   Genes: k141_9_100 or k141_9_509
   Rhea 16853, 16854; KEGG R01083; MetaNetX MNXR95493

3. Adenylosuccinate lyase (ADSL2r), EC 4.3.2.2
   (S)-2-[5-Amino-1-(5-phospho-D-ribosyl)imidazole-4-carboxamido]succinate ⇌ 5-Amino-1-(5-Phospho-D-ribosyl)imidazole-4-carboxamide + Fumarate  (cytosol)
   Genes: k141_9_100 or k141_9_509
   Rhea 23920, 23921; KEGG R04559; MetaNetX MNXR108966

4. Phosphoribosylaminoimidazolecarboxamide formyltransferase (AICART), EC 2.1.2.3
   10-Formyltetrahydrofolate + 5-Amino-1-(5-Phospho-D-ribosyl)imidazole-4-carboxamide ⇌ 5-Formamido-1-(5-phospho-D-ribosyl)imidazole-4-carboxamide + 5,6,7,8-Tetrahydrofolate  (cytosol)
   Genes: k141_9_438
   Rhea 22192, 22193; KEGG R04560; MetaNetX MNXR95639

5. IMP cyclohydrolase (IMPC), EC 2.1.2.3, 3.5.4.10
   H2O + IMP ⇌ 5-Formamido-1-(5-phospho-D-ribosyl)imidazole-4-carboxamide  (cytosol)
   Genes: k141_9_438
   Rhea 18445, 18446; KEGG R01127; MetaNetX MNXR100783

6. Phosphoribosylglycinamide formyltransferase (GARFT), EC 2.1.2.2
   10-Formyltetrahydrofolate + N1-(5-Phospho-D-ribosyl)glycinamide ⇌ N2-Formyl-N1-(5-phospho-D-ribosyl)glycinamide + H+ + 5,6,7,8-Tetrahydrofolate  (cytosol)
   Genes: k141_9_61 or k141_9_62 or k141_9_68
   Rhea 15053, 15054; KEGG R04325; MetaNetX MNXR99623

7. Phosphoribosylformylglycinamidine synthase (PRFGS), EC 6.3.5.3
   ATP + N2-Formyl-N1-(5-phospho-D-ribosyl)glycinamide + L-Glutamine + H2O → ADP + 2-(Formamido)-N1-(5-phospho-D-ribosyl)acetamidine + L-Glutamate + 2 H+ + Phosphate  (cytosol)
   Genes: k141_9_66
   Rhea 17129, 17130; MetaNetX MNXR138721

8. Phosphoribosylaminoimidazole synthase (PRAIS), EC 6.3.3.1
   ATP + 2-(Formamido)-N1-(5-phospho-D-ribosyl)acetamidine → ADP + 5-amino-1-(5-phospho-D-ribosyl)imidazole + H+ + Phosphate  (cytosol)
   Genes: k141_9_61 or k141_9_62
   Rhea 23032, 23033; MetaNetX MNXR138720

9. Phosphoribosylaminoimidazole carboxylase (AIRC2), EC 6.3.4.18
   5-amino-1-(5-phospho-D-ribosyl)imidazole + ATP + Bicarbonate → 5-phosphoribosyl-5-carboxyaminoimidazole + ADP + H+ + Phosphate  (cytosol)
   Genes: k141_9_51 or k141_9_52
   Rhea 19317, 19318; MetaNetX MNXR95644

10. Phosphoribosylaminoimidazole carboxylase (mutase rxn) (AIRC3), EC 5.4.99.18
   5-amino-1-(5-phospho-D-ribosyl)imidazole-4-carboxylate ⇌ 5-phosphoribosyl-5-carboxyaminoimidazole  (cytosol)
   Genes: k141_9_51
   Rhea 13193, 13194; KEGG R07405; MetaNetX MNXR95645

11. Fumarate dependent DHORD (DHORDfum), EC 1.3.98.1
   (S)-Dihydroorotate + Fumarate → Orotate + Succinate  (cytosol)
   Genes: k141_2_17
   Rhea 30059, 30060; KEGG R01867; MetaNetX MNXR97425

12. Orotate phosphoribosyltransferase (ORPT), EC 2.4.2.10
   Orotidine 5'-phosphate + Diphosphate ⇌ Orotate + 5-Phospho-alpha-D-ribose 1-diphosphate  (cytosol)
   Genes: k141_9_336
   Rhea 10380, 10381; KEGG R01870; MetaNetX MNXR102231

13. Glutamine phosphoribosyldiphosphate amidotransferase (GLUPRT), EC 2.4.2.14
   L-Glutamine + H2O + 5-Phospho-alpha-D-ribose 1-diphosphate → L-Glutamate + Diphosphate + 5-Phospho-beta-D-ribosylamine  (cytosol)
   Genes: k141_9_63
   Rhea 14905, 14906; KEGG R01072; MetaNetX MNXR100287

14. Phosphoribosylglycinamide synthase (PRAGSr), EC 6.3.4.13
   ATP + Glycine + 5-Phospho-beta-D-ribosylamine ⇌ ADP + N1-(5-Phospho-D-ribosyl)glycinamide + H+ + Phosphate  (cytosol)
   Genes: k141_9_61 or k141_9_62
   KEGG R04144; MetaNetX MNXR103139

15. GAR transformylase-T (GART), EC 2.1.2.-
   ATP + Formate + N1-(5-Phospho-D-ribosyl)glycinamide → ADP + N2-Formyl-N1-(5-phospho-D-ribosyl)glycinamide + H+ + Phosphate  (cytosol)
   Genes: k141_9_68
   Rhea 24829, 24830; KEGG R06974; MetaNetX MNXR100042

16. Aspartate carbamoyltransferase (ASPCT), EC 2.1.3.2
   L-Aspartate + Carbamoyl phosphate → N-Carbamoyl-L-aspartate + H+ + Phosphate  (cytosol)
   Genes: k141_9_330 or k141_9_80
   Rhea 20013, 20014; KEGG R01397; MetaNetX MNXR96080

17. Dihydroorotase (DHORTS), EC 3.5.2.3
   (S)-Dihydroorotate + H2O ⇌ N-Carbamoyl-L-aspartate + H+  (cytosol)
   Genes: k141_9_330 or k141_9_332
   Rhea 24296, 24297; KEGG R01993; MetaNetX MNXR97428

18. CTP synthase (glutamine) (CTPS2), EC 6.3.4.2
   ATP + L-Glutamine + H2O + UTP → ADP + CTP + L-Glutamate + 2 H+ + Phosphate  (cytosol)
   Genes: k141_9_273
   Rhea 26426, 26427; KEGG R00573; MetaNetX MNXR96945

19. Dihydoorotic acid dehydrogenase (quinone8) (DHORD2)
   (S)-Dihydroorotate + Ubiquinone-8 → Orotate + Ubiquinol-8  (cytosol)
   Genes: k141_2_17 or k141_9_335
   Rhea 28687, 28688; MetaNetX MNXR97418

20. Dihydroorotic acid (menaquinone-8) (DHORD5)
   (S)-Dihydroorotate + Menaquinone 8 → Menaquinol 8 + Orotate  (cytosol)
   Genes: k141_2_17 or k141_9_335 or (k141_9_334 and k141_9_335)
   Rhea 29199, 29200; MetaNetX MNXR97421

21. Dihydoorotic acid dehydrogenase  irreversible (DHORDi), EC 1.3.99.11
   (S)-Dihydroorotate + O2 → Hydrogen peroxide + Orotate  (cytosol)
   Genes: k141_9_335
   Rhea 15441, 15442; MetaNetX MNXR97426

22. IMP dehydrogenase (IMPD), EC 1.1.1.205
   H2O + IMP + Nicotinamide adenine dinucleotide → H+ + Nicotinamide adenine dinucleotide - reduced + Xanthosine 5'-phosphate  (cytosol)
   Genes: k141_23_24 or k141_9_353 or (k141_23_24 and k141_9_353)
   Rhea 11708, 11709; KEGG R01130; MetaNetX MNXR100830

23. GMP synthase (GMPS), EC 6.3.5.2
   ATP + Ammonium + Xanthosine 5'-phosphate → AMP + GMP + 2 H+ + Diphosphate  (cytosol)
   Genes: k141_15_201 or k141_9_249
   Rhea 18301, 18302; KEGG R01230; MetaNetX MNXR100383

24. Guanylate kinase  GMPdATP (GK2), EC 2.7.4.8
   DATP + GMP ⇌ DADP + GDP  (cytosol)
   Genes: k141_9_82
   MetaNetX MNXR100145

25. GMP synthase (GMPS2), EC 6.3.5.2
   ATP + L-Glutamine + H2O + Xanthosine 5'-phosphate → AMP + L-Glutamate + GMP + 2 H+ + Diphosphate  (cytosol)
   Genes: k141_15_201 or k141_9_249
   Rhea 11680, 11681; KEGG R01231; MetaNetX MNXR100384

26. Orotidine-5'-phosphate decarboxylase (OMPDC), EC 4.1.1.23
   H+ + Orotidine 5'-phosphate → CO2 + UMP  (cytosol)
   Genes: k141_9_333 or k141_9_336 or k141_9_81
   Rhea 11596, 11597; KEGG R00965; MetaNetX MNXR102190

27. Phosphoribosylaminoimidazolesuccinocarboxamide synthase (PRASCSi), EC 6.3.2.6
   5-amino-1-(5-phospho-D-ribosyl)imidazole-4-carboxylate + L-Aspartate + ATP → (S)-2-[5-Amino-1-(5-phospho-D-ribosyl)imidazole-4-carboxamido]succinate + ADP + H+ + Phosphate  (cytosol)
   Genes: k141_9_67
   Rhea 22628, 22629; KEGG R04591; MetaNetX MNXR108987

28. YUMP synthetase (YUMPS)
   Alpha-D-Ribose 5-phosphate + Uracil ⇌ H2O + Pseudouridine 5 phosphate  (cytosol)
   Genes: k141_15_347 or k141_17_163 or k141_23_45 or k141_9_435 or (k141_17_163 and k141_9_435)
   MetaNetX MNXR103310

Genes: k141_9_100, k141_9_509, k141_15_29, k141_9_438, k141_9_51, k141_9_52, k141_9_330, k141_9_80, k141_9_273, k141_2_17, k141_9_335, k141_9_334, k141_9_332, k141_9_61, k141_9_62, k141_9_68, k141_9_82, k141_9_63, k141_15_201, k141_9_249, k141_23_24, k141_9_353, k141_9_333, k141_9_336, k141_9_81, k141_9_67, k141_9_66, k141_15_347, k141_17_163, k141_23_45, k141_9_435